Cholesterol degradation in an organism or community that the file does not name
Subsystem of 1174 (emmaatlls/git_repository_emma), a genome-scale metabolic model of an organism or community that the file does not name. It holds 29 reactions and 16 genes.
The model file names no subsystems; reactions are grouped by the subsystem or pathway that their identifiers have in BiGG, VMH, KEGG or MetaCyc, so a group may be only a fragment of its pathway.

1. MNXR19104
   Chsterol c + NAD+ → Cholest-4-en-3-one + H+ + NADH  (cytosol)
   Genes: CMLODL_05384

2. MNXR19061
   Cholest-4-en-3-one + NADH + O2 → H+ + H2O + 26-Hydroxycholest-4-en-3-one + NAD+  (cytosol)
   Genes: CMLODL_01782 or CMLODL_02958

3. CYP2
   26-Hydroxycholest-4-en-3-one + NAD+ → H+ + NADH + 26-Oxocholest-4-en-3-one  (cytosol)
   Genes: CMLODL_01782 or CMLODL_02958

4. CYP3
   H+ + NADH + O2 + 26-Oxocholest-4-en-3-one → 26-Carboxycholest-4-en-3-one + H2O + NAD+  (cytosol)
   Genes: CMLODL_01782 or CMLODL_02958

5. MNXR86378
   ATP + 26-Carboxycholest-4-en-3-one + CoA + 3 H+ → ADP + CoA-cholest-4-en-3-one C8 side chain + Phosphate  (cytosol)
   Genes: CMLODL_00839

6. MNXR87732
   CoA-cholest-4-en-3-one C8 side chain + FAD → CoA-24-ene-cholest-4-en-3-one C8 side chain + FADH2  (cytosol)
   Genes: CMLODL_04006

7. ECHA191
   CoA-24-ene-cholest-4-en-3-one C8 side chain + H2O ⇌ CoA-24-hydroxy-cholest-4-en-3-one C8 side chain  (cytosol)
   Genes: CMLODL_03238 or CMLODL_05541

8. FADB2
   CoA-24-hydroxy-cholest-4-en-3-one C8 side chain + NAD+ → H+ + NADH + CoA-24-one-cholest-4-en-3-one C8 side chain  (cytosol)

9. MNXR76950
   CoA + CoA-24-one-cholest-4-en-3-one C8 side chain → CoA-cholest-4-en-3-one C5 side chain + Propanoyl-CoA  (cytosol)

10. MNXR87732
   CoA-cholest-4-en-3-one C5 side chain + FAD → CoA-22-ene-cholest-4-en-3-one C5 side chain + FADH2  (cytosol)
   Genes: CMLODL_00860

11. ECHA192
   CoA-22-ene-cholest-4-en-3-one C5 side chain + H2O ⇌ CoA-22-hydroxy-cholest-4-en-3-one C5 side chain  (cytosol)
   Genes: CMLODL_03238 or CMLODL_05541

12. FADB3
   CoA-22-hydroxy-cholest-4-en-3-one C5 side chain + NAD+ → H+ + NADH + CoA-22-one-cholest-4-en-3-one C5 side chain  (cytosol)

13. MNXR22325
   CoA + CoA-22-one-cholest-4-en-3-one C5 side chain → Acetyl-CoA + CoA-cholest-4-en-3-one C3 side chain  (cytosol)

14. MNXR87738
   CoA-cholest-4-en-3-one C3 side chain + FAD → CoA-20-ene-cholest-4-en-3-one C5 side chain + FADH2  (cytosol)

15. ECHA193
   CoA-20-ene-cholest-4-en-3-one C5 side chain + H2O ⇌ CoA-20-hydroxy-cholest-4-en-3-one C5 side chain  (cytosol)

16. MNXR76960
   CoA-20-hydroxy-cholest-4-en-3-one C5 side chain → Androst-4-ene-3,17-dione + 4 H+ + Propanoyl-CoA  (cytosol)
   Genes: CMLODL_00947

17. MNXR85993
   Androst-4-ene-3,17-dione + NAD+ → Androsta-1,4-diene-3,17-dione + H+ + NADH  (cytosol)
   Genes: CMLODL_02164

18. R09860
   Androsta-1,4-diene-3,17-dione + H+ + NADH + O2 → 9alpha-Hydroxyandrosta-1,4-diene-3,17-dione + H2O + NAD+  (cytosol)
   Genes: CMLODL_02914

19. MNXR19078
   9alpha-Hydroxyandrosta-1,4-diene-3,17-dione → Secophenol  (cytosol)

20. MNXR75761
   Secophenol + Reduced FMN + O2 → 3,4-Dihydroxy-9,10-secoandrosta-1,3,5(10)-triene-9,17-dione + FMN C17H19N4O9P + H2O  (cytosol)
   Genes: CMLODL_04618

21. R04597
   3,4-Dihydroxy-9,10-secoandrosta-1,3,5(10)-triene-9,17-dione + O2 → 9,10-disecoandrosta-1(10),2-dien-4-oate  (cytosol)

22. MNXR76953
   9,10-disecoandrosta-1(10),2-dien-4-oate + H2O → (2Z,4Z)-2-Hydroxyhexa-2,4-dienoic acid + 3-[(3aS,4S,7aS)-7a-Methyl-1,5-dioxo-octahydro-1H-inden-4-yl]propanoic acid  (cytosol)
   Genes: CMLODL_01393

23. R09960
   H2O + (2Z,4Z)-2-Hydroxyhexa-2,4-dienoic acid → 4-Hydroxy-2-oxohexanoic acid + H+  (cytosol)

24. MNXR22341
   ATP + CoA + 3 H+ + 3-[(3aS,4S,7aS)-7a-Methyl-1,5-dioxo-octahydro-1H-inden-4-yl]propanoic acid → AMP + 3-[(3aS,4S,7aS)-7a-Methyl-1,5-dioxo-octahydro-1H-inden-4-yl]propanoyl-CoA; + Diphosphate  (cytosol)
   Genes: CMLODL_01417

25. HIPB
   H+ + 3-[(3aS,4S,7aS)-7a-Methyl-1,5-dioxo-octahydro-1H-inden-4-yl]propanoyl-CoA; + NADH → 5-hydroxy-3-[(3aS,4S,5R,7aS)-7a-methyl-1,5-dioxo-octahydro-1H-inden-4-yl]propanoyl-CoA + NAD+  (cytosol)

26. MNXR87739
   5-hydroxy-3-[(3aS,4S,5R,7aS)-7a-methyl-1,5-dioxo-octahydro-1H-inden-4-yl]propanoyl-CoA + FAD + H+ → FADH2 + (2E)-3-[(3aS,4S,5R,7aS)-5-hydroxy-7a-methyl-1-oxo-octahydro-1H-inden-4-yl]prop-2-enoyl-CoA  (cytosol)
   Genes: CMLODL_05525

27. MNXR84970
   H2O + (2E)-3-[(3aS,4S,5R,7aS)-5-hydroxy-7a-methyl-1-oxo-octahydro-1H-inden-4-yl]prop-2-enoyl-CoA → 3-[(3aS,4S,5R,7aS)-5-hydroxy-7a-methyl-1-oxo-octahydro-1H-inden-4-yl]-3-hydroxypropanoyl-CoA  (cytosol)
   Genes: CMLODL_04626

28. MNXR22345
   3-[(3aS,4S,5R,7aS)-5-hydroxy-7a-methyl-1-oxo-octahydro-1H-inden-4-yl]-3-hydroxypropanoyl-CoA + NAD+ → H+ + 3-[(3aS,4S,5R,7aS)-5-hydroxy-7a-methyl-1-oxo-octahydro-1H-inden-4-yl]-3-oxopropanoyl-CoA + NADH  (cytosol)

29. HIAA
   H2O + 3-[(3aS,4S,5R,7aS)-5-hydroxy-7a-methyl-1-oxo-octahydro-1H-inden-4-yl]-3-oxopropanoyl-CoA → Acetyl-CoA + 3-[(3aS,4S,5R,7aS)-5-hydroxy-7a-methyl-1-oxo-octahydro-1H-indene-4-carboxylate  (cytosol)